A KEGG organism pathway
Organism: Micromonospora sp. FIMYZ51 (Prokaryotes > Bacteria > Actinomycetota > Micromonospora)
Projected from a reference pathway through KEGG orthologs, so not all of it need apply to this organism.
Only part of this genome's gene assignments is listed here.

Genes:
  hutH (QQG74_06120): histidine ammonia-lyase [K01745; EC 4.3.1.3]

The pathway described above: Cornified envelope formation - Micromonospora sp. FIMYZ51
KEGG pathway micf04382
Class: Organismal Systems > Development and regeneration
